Reactions with no subsystem in Thiobacillus denitrificans ATCC 25259 (part 3 of 3)
Subsystem of Thiobacillus denitrificans ATCC 25259 SEED model (ModelSEED/ProjectNotebooks), a genome-scale metabolic model of Thiobacillus denitrificans ATCC 25259. It holds 534 reactions and 313 genes.

- ATP + 1,2-Diacyl-sn-glycerol dihexadecanoyl <=> ADP + 1,2-dihexadecanoyl-sn-glycerol 3-phosphate in the cytosol. diacylglycerol kinase (n-C16:0) (EC 2.7.1.107), encoded by peg.122.
- CTP + 1,2-dihexadecanoyl-sn-glycerol 3-phosphate <=> PPi + CDP-1,2-dihexadecanoylglycerol in the cytosol. CDP-diacylglycerol synthetase (n-C16:0) (EC 2.7.7.41), encoded by peg.54.
- L-Serine + CDP-1,2-dihexadecanoylglycerol => CMP + H+ + phosphatidylserine dihexadecanoyl in the cytosol. Phosphatidylserine syntase (n-C16:0) (EC 2.7.8.8), encoded by (peg.1482) or (peg.2103).
- 2 H+ + phosphatidylserine dihexadecanoyl <=> CO2 + phosphatidylethanolamine dihexadecanoyl in the cytosol. Phosphatidylserine decarboxylase (n-C16:0) (EC 4.1.1.65), encoded by peg.2104.
- H2O [cytosol] + ATP [cytosol] + Vitamin B12 [extracellular] => ADP [cytosol] + Phosphate [cytosol] + H+ [cytosol] + Vitamin B12 [cytosol]. Vitamin ABC transport, encoded by peg.1122.
- H2O + 4-(Phosphonooxy)-threonine => Phosphate + H+ + 4-Hydroxy-L-threonine in the cytosol. O-Phospho-4-hydroxy-L-threonine phospho-lyase (adding water) (EC 4.2.3.1), encoded by peg.230.
- H2O + Guanosine 3',5'-bis(diphosphate) => PPi + GDP in the cytosol. Guanosine-3',5'-bis(diphosphate) 3'-pyrophosphohydrolase (EC 3.1.7.2), encoded by peg.31.
- H2O [cytosol] + ATP [cytosol] + Cbl [extracellular] => ADP [cytosol] + Phosphate [cytosol] + H+ [cytosol] + Cbl [cytosol]. Cob(1)alamin transport via ABC system (EC 3.6.3.33), encoded by peg.1122 and peg.2795.
- 0.5 O2 [cytosol] + 2.5 H+ [cytosol] + Ubiquinol-8 [cytosol] => H2O [cytosol] + 2.5 H+ [extracellular] + Ubiquinone-8 [cytosol]. cytochrome oxidase bo3 (ubiquinol-8: 2.5 protons), encoded by (peg.1182) or (peg.1928 and peg.1929).
- H2O + Dianteisopentadecanoylphosphatidylglycerophosphate => Phosphate + H+ + Dianteisopentadecanoylphosphatidylglycerol in the cytosol. anteisopentadecanoyl-Phosphatidylglycerophosphate phosphohydrolase (EC 3.1.3.27), encoded by peg.2082.
- H2O [cytosol] + ATP [cytosol] + Phosphate [extracellular] <=> ADP [cytosol] + 2 Phosphate [cytosol] + H+ [cytosol]. Orthophosphate-ABC transport (EC 3.6.3.27, 3.A.1.7.-, 7.3.2.1), encoded by peg.1419.
- H+ + hexadecanoyl-acp + Malonyl-acyl-carrierprotein- => CO2 + ACP + 3-Oxooctodecanoyl-ACP in the cytosol. 3-Oxooctodecanoyl-ACP:malonyl-[acyl-carrier-protein] C-acyltransferase (decarboxylating) (EC 2.3.1.0), encoded by peg.1547 and peg.1550.
- NADPH + H+ + 3-Oxooctodecanoyl-ACP <=> NADP + 3-Hydroxyoctodecanoyl-ACP in the cytosol. 3-Hydroxyoctodecanoyl-ACP:NADP+ oxidoreductase (EC 1.1.1.0), encoded by (peg.1548) or (peg.1983).
- 3-Hydroxyoctodecanoyl-ACP <=> H2O + trans-Octodec-2-enoyl-ACP in the cytosol. trans-Octodec-2-enoyl-ACP hydro-lyase (EC 4.2.1.0), encoded by peg.103.
- NADH + H+ + trans-Octodec-2-enoyl-ACP => NAD + Octodecanoyl-ACP in the cytosol. trans-Octodec-2-enoyl-ACP:NAD+ oxidoreductase (A-specific) (EC 1.3.1.0), encoded by peg.1769.
- H2O [cytosol] + ATP [cytosol] + Gly-Met [extracellular] => ADP [cytosol] + Phosphate [cytosol] + H+ [cytosol] + Gly-Met [cytosol]. Dipeptide transport via ABC system (gly-met) (EC 3.6.3.23, 3.A.1.5.-), encoded by peg.1765 and peg.1767 and peg.1768.
- H2O + UDP-glucose => Glucose-1-phosphate + UMP in the cytosol. UDPglucose pyrophosphohydrolase (EC 3.6.1.8), encoded by peg.1306.
- CTP + Glucose-1-phosphate <=> PPi + CDP-glucose in the cytosol. CTP:D-glucose-1-phosphate cytidylyltransferase (EC 2.7.7.33), encoded by peg.1978.
- CDP-glucose => H2O + CDP-4-dehydro-6-deoxy-D-glucose in the cytosol. CDPglucose 4,6-hydro-lyase (EC 4.2.1.45), encoded by peg.1977.
- Phosphate + H+ + Glycogen <=> Glucose-1-phosphate + glycogen(n-1) in the cytosol. cpd00155 phosphorylase (EC 2.4.1.1), encoded by peg.2212.
- Glucose-1-phosphate <=> D-glucose-6-phosphate in the cytosol. alpha-D-Glucose 1-phosphate 1,6-phosphomutase (EC 5.4.2.2), encoded by GAP FILLING.
- D-glucose-6-phosphate <=> beta-D-Glucose 6-phosphate in the cytosol. alpha-D-Glucose 6-phosphate ketol-isomerase (EC 5.1.3.15), encoded by (peg.2219) or (peg.601).
- ADPglucose + glycogen(n-1) <=> ADP + Glycogen in the cytosol. glycogen synthase (ADPGlc) (EC 2.4.1.21), encoded by peg.2213.
- H2O [cytosol] + ATP [cytosol] + Gly-Tyr [extracellular] => ADP [cytosol] + Phosphate [cytosol] + Gly-Tyr [cytosol]. Gly-Try ABC transporters (EC 3.A.1.5.-), encoded by peg.1765 and peg.1767 and peg.1768.
- 0.7706 ATP + 0.9496 GTP + 0.5853 CTP + 0.6331 UTP <=> 2.9386 PPi + mRNA in the cytosol. mRNA synthesis, encoded by peg.2241 and peg.237 and peg.2433 and peg.2448 and peg.2461 and peg.2480 and peg.792 and peg.851 and peg.852 and peg.941.
- UDP-N-acetylglucosamine <=> UDP-N-acetyl-D-galactosamine in the cytosol. UDP-N-acetyl-D-glucosamine 4-epimerase (EC 5.1.3.7), encoded by peg.1970.
- ATP + 1,2-Diisohexadecanoyl-sn-glycerol <=> ADP + 1,2-diisohexadecanoyl-sn-glycerol 3-phosphate in the cytosol. isohexadecanoyl-Diacylglycerol kinase (EC 2.7.1.107), encoded by peg.122.
- CTP + 1,2-diisohexadecanoyl-sn-glycerol 3-phosphate <=> PPi + CDP-1,2-diisohexadecanoylglycerol in the cytosol. isohexadecanoyl-phosphatidate cytidylyltransferase (EC 2.7.7.41), encoded by peg.54.
- L-Serine + CDP-1,2-diisohexadecanoylglycerol => CMP + H+ + Diisohexadecanoylphosphatidylserine in the cytosol. isohexadecanoyl-CDPdiacylglycerol-serine O-phosphatidyltransferase (EC 2.7.8.8), encoded by (peg.1482) or (peg.2103).
- 2 H+ + Diisohexadecanoylphosphatidylserine <=> CO2 + Diisohexadecanoylphosphatidylethanolamine in the cytosol. isohexadecanoyl-phosphatidylserine decarboxylase (EC 4.1.1.65), encoded by peg.2104.
- NADH [cytosol] + 4.5 H+ [cytosol] + Ubiquinone-8 [cytosol] <=> NAD [cytosol] + 3.5 H+ [extracellular] + Ubiquinol-8 [cytosol]. NADH dehydrogenase (ubiquinone-8 & 3.5 protons) (EC 1.6.5.3), encoded by peg.1141 and peg.1143 and peg.1144 and peg.1145 and peg.1146 and peg.1147 and peg.1148 and peg.1149 and peg.1150 and peg.1151 and peg.1152 and peg.1153 and peg.1154 and peg.1155.
- ATP + CoA + H+ + fa1 => PPi + AMP + fa1coa in the cytosol. FACOAL140(ISO) (EC 6.2.1.3), encoded by peg.2669.
- H2O [cytosol] + ATP [cytosol] + Ala-His [extracellular] => ADP [cytosol] + Phosphate [cytosol] + H+ [cytosol] + Ala-His [cytosol]. Dipeptide transport via ABC system (ala-his) (EC 3.6.3.23, 3.A.1.5.-), encoded by peg.1765 and peg.1767 and peg.1768.
- H2O + 1,3-Bisphospho-D-glycerate => Phosphate + 2 H+ + 3-Phosphoglycerate in the cytosol. 3-Phospho-D-glyceroyl phosphate phosphohydrolase (EC 3.6.1.7), encoded by peg.287.
- NADH + H+ + Ubiquinone-8 => NAD + Ubiquinol-8 in the cytosol. NADH dehydrogenase (ubiquinone-8 ) (EC 1.6.5.3), encoded by (peg.2151) or (peg.2728).
- 24 UDP-N-acetylglucosamine + Anteisopentadecanoyllipoteichoic acid (n=24), linked, unsubstituted <=> 24 UDP + Anteisopentadecanoyllipoteichoic acid (n=24), linked, N-acetyl-D-glucosamine in the cytosol. anteisopentadecanoyl-lipoteichoic acid synthesis (n=24), linked, N-acetylglucosamine substituted (EC 2.7.8.-), encoded by peg.1969.
- H2O [cytosol] + ATP [cytosol] + gly-glu-L [extracellular] => ADP [cytosol] + Phosphate [cytosol] + H+ [cytosol] + gly-glu-L [cytosol]. Dipeptide transport via ABC system (gly-glu), encoded by peg.1765 and peg.1767 and peg.1768.
- ATP + 1,2-Diacyl-sn-glycerol didodecanoyl <=> ADP + 1,2-didodecanoyl-sn-glycerol 3-phosphate in the cytosol. diacylglycerol kinase (n-C12:0) (EC 2.7.1.107), encoded by peg.122.
- CTP + 1,2-didodecanoyl-sn-glycerol 3-phosphate <=> PPi + CDP-1,2-didodecanoylglycerol in the cytosol. CDP-diacylglycerol synthetase (n-C12:0) (EC 2.7.7.41), encoded by peg.54.
- L-Serine + CDP-1,2-didodecanoylglycerol => CMP + H+ + phosphatidylserine didodecanoyl in the cytosol. Phosphatidylserine syntase (n-C12:0) (EC 2.7.8.8), encoded by (peg.1482) or (peg.2103).
- 2 H+ + phosphatidylserine didodecanoyl <=> CO2 + phosphatidylethanolamine didodecanoyl in the cytosol. Phosphatidylserine decarboxylase (n-C12:0) (EC 4.1.1.65), encoded by peg.2104.
- H2O [cytosol] + ATP [cytosol] + Gly-Leu [extracellular] => ADP [cytosol] + Phosphate [cytosol] + Gly-Leu [cytosol]. Gly-Leu ABC transporters (EC 3.A.1.5.-), encoded by peg.1765 and peg.1767 and peg.1768.
- ATP + 1,2-Diacyl-sn-glycerol dioctadecanoyl <=> ADP + 1,2-dioctadecanoyl-sn-glycerol 3-phosphate in the cytosol. diacylglycerol kinase (n-C18:0) (EC 2.7.1.107), encoded by peg.122.
- CTP + 1,2-dioctadecanoyl-sn-glycerol 3-phosphate <=> PPi + CDP-1,2-dioctadecanoylglycerol in the cytosol. CDP-diacylglycerol synthetase (n-C18:0) (EC 2.7.7.41), encoded by peg.54.
- L-Serine + CDP-1,2-dioctadecanoylglycerol => CMP + H+ + phosphatidylserine dioctadecanoyl in the cytosol. Phosphatidylserine syntase (n-C18:0) (EC 2.7.8.8), encoded by (peg.1482) or (peg.2103).
- 2 H+ + phosphatidylserine dioctadecanoyl <=> CO2 + phosphatidylethanolamine dioctadecanoyl in the cytosol. Phosphatidylserine decarboxylase (n-C18:0) (EC 4.1.1.65), encoded by peg.2104.
- H2O + Phosphatidylglycerophosphate ditetradec-7-enoyl => Phosphate + H+ + Phosphatidylglycerol ditetradec-7-enoyl in the cytosol. phosphatidylglycerol phosphate phosphatase (n-C14:1) (EC 3.1.3.27), encoded by peg.2082.
- H2O + 3 H+ + Allophanate => 2 CO2 + 2 NH3 in the cytosol. Urea-1-carboxylate amidohydrolase (EC 3.5.1.54), encoded by peg.2368 and peg.2369.
- 2 H2O + Arabinan <=> 3 L-Arabinose in the cytosol. alpha-N-arabinofuranosidase (EC 3.2.1.55), encoded by peg.1886.
- NAD + TTP <=> NADP + dTDP in the cytosol. NAD kinase (dTTP) (EC 2.7.1.23), encoded by peg.2171.
- dTDP-rhamnose + kdo-phospho-heptosyl-phospho-heptosyl-heptosyl-kdo2-lipidA <=> dTDP + inner core oligosaccharide lipid A in the cytosol. rhamnosyltransferase I (LPS core biosynthesis), encoded by INITIAL GAP FILLING.
- UDP-glucose + inner core oligosaccharide lipid A <=> UDP + glucosyl-inner core oligosaccharide lipid A in the cytosol. glucosyltransferase I (LPS core synthesis) (EC 2.4.1.-), encoded by INITIAL GAP FILLING.
- UDP-glucose + glucosyl-inner core oligosaccharide lipid A <=> UDP + galactosyl-glucosyl-inner core oligosaccharide lipid A in the cytosol. galactosyltransferase I (LPS core synthesis) (EC 2.4.1.-), encoded by INITIAL GAP FILLING.
- UDP-glucose + galactosyl-glucosyl-inner core oligosaccharide lipid A <=> UDP + glucosyl-galactosyl-glucosyl-inner core oligosaccharide lipid A in the cytosol. glucosyltransferase II (LPS core synthesis) (EC 2.4.1.-), encoded by INITIAL GAP FILLING.
- UDP-glucose + glucosyl-galactosyl-glucosyl-inner core oligosaccharide lipid A <=> UDP + glucosyl-glucosyl-galactosyl-glucosyl-inner core oligosaccharide lipid A in the cytosol. glucosyltransferase III (LPS core synthesis) (EC 2.4.1.-), encoded by INITIAL GAP FILLING.
- ADP-L-glycero-D-manno-heptose + glucosyl-glucosyl-galactosyl-glucosyl-inner core oligosaccharide lipid A <=> ADP + core oligosaccharide lipid A in the cytosol. heptosyltransferase IV (LPS core synthesis) (EC 2.4.1.56), encoded by INITIAL GAP FILLING.
- H2O [cytosol] + ATP [cytosol] + Molybdate [extracellular] => ADP [cytosol] + Phosphate [cytosol] + H+ [cytosol] + Molybdate [cytosol]. molybdate transport via ABC system (EC 3.6.3.29, 3.A.1.8.-), encoded by peg.1303 and peg.1304 and peg.1305.
- H2O [cytosol] + ATP [cytosol] + Pb [cytosol] => ADP [cytosol] + Phosphate [cytosol] + H+ [cytosol] + Pb [extracellular]. Lead (Pb+2) ABC transporter, encoded by (peg.2264) or (peg.2344).
- ATP + 1,2-Diisopentadecanoyl-sn-glycerol <=> ADP + 1,2-diisopentadecanoyl-sn-glycerol 3-phosphate in the cytosol. isopentadecanoyl-Diacylglycerol kinase (EC 2.7.1.107), encoded by peg.122.
- CTP + 1,2-diisopentadecanoyl-sn-glycerol 3-phosphate <=> PPi + CDP-1,2-diisopentadecanoylglycerol in the cytosol. isopentadecanoyl-phosphatidate cytidylyltransferase (EC 2.7.7.41), encoded by peg.54.
- L-Serine + CDP-1,2-diisopentadecanoylglycerol => CMP + H+ + Diisopentadecanoylphosphatidylserine in the cytosol. isopentadecanoyl-CDPdiacylglycerol-serine O-phosphatidyltransferase (EC 2.7.8.8), encoded by (peg.1482) or (peg.2103).
- 2 H+ + Diisopentadecanoylphosphatidylserine <=> CO2 + Diisopentadecanoylphosphatidylethanolamine in the cytosol. isopentadecanoyl-phosphatidylserine decarboxylase (EC 4.1.1.65), encoded by peg.2104.
- ATP + 1,2-Diacyl-sn-glycerol ditetradec-7-enoyl <=> ADP + 1,2-ditetradec-7-enoyl-sn-glycerol 3-phosphate in the cytosol. diacylglycerol kinase (n-C14:1) (EC 2.7.1.107), encoded by peg.122.
- CTP + 1,2-ditetradec-7-enoyl-sn-glycerol 3-phosphate <=> PPi + CDP-1,2-ditetradec-7-enoylglycerol in the cytosol. CDP-diacylglycerol synthetase (n-C14:1) (EC 2.7.7.41), encoded by peg.54.
- L-Serine + CDP-1,2-ditetradec-7-enoylglycerol => CMP + H+ + phosphatidylserine ditetradec-7-enoyl in the cytosol. Phosphatidylserine syntase (n-C14:1) (EC 2.7.8.8), encoded by (peg.1482) or (peg.2103).
- 2 H+ + phosphatidylserine ditetradec-7-enoyl <=> CO2 + phosphatidylethanolamine ditetradec-7-enoyl in the cytosol. Phosphatidylserine decarboxylase (n-C14:1) (EC 4.1.1.65), encoded by peg.2104.
- ATP + 1,2-Dianteisopentadecanoyl-sn-glycerol <=> ADP + 1,2-dianteisopentadecanoyl-sn-glycerol 3-phosphate in the cytosol. anteisopentadecanoyl-Diacylglycerol kinase (EC 2.7.1.107), encoded by peg.122.
- CTP + 1,2-dianteisopentadecanoyl-sn-glycerol 3-phosphate <=> PPi + CDP-1,2-dianteisopentadecanoylglycerol in the cytosol. anteisopentadecanoyl-phosphatidate cytidylyltransferase (EC 2.7.7.41), encoded by peg.54.
- L-Serine + CDP-1,2-dianteisopentadecanoylglycerol => CMP + H+ + Dianteisopentadecanoylphosphatidylserine in the cytosol. anteisopentadecanoyl-CDPdiacylglycerol-serine O-phosphatidyltransferase (EC 2.7.8.8), encoded by (peg.1482) or (peg.2103).
- 2 H+ + Dianteisopentadecanoylphosphatidylserine <=> CO2 + Dianteisopentadecanoylphosphatidylethanolamine in the cytosol. anteisopentadecanoyl-phosphatidylserine decarboxylase (EC 4.1.1.65), encoded by peg.2104.
- H2O [cytosol] + ATP [cytosol] + ala-L-asp-L [extracellular] => ADP [cytosol] + Phosphate [cytosol] + H+ [cytosol] + ala-L-asp-L [cytosol]. Dipeptide transport via ABC system (ala-asp) (EC 3.6.3.23, 3.A.1.5.-), encoded by peg.1765 and peg.1767 and peg.1768.
- H2O [cytosol] + ATP [cytosol] + Zn2+ [extracellular] => ADP [cytosol] + Phosphate [cytosol] + Zn2+ [cytosol] + H+ [cytosol]. Zinc-ABC transport (EC 3.A.1.15.-, 7.2.2.s), encoded by peg.2611 and peg.2612.
- H2O + Cyanate => Carbamate in the cytosol. carbamate hydro-lyase (EC 4.2.1.104), encoded by peg.2039.
- 2 H+ + Carbamate <=> CO2 + NH3 in the cytosol. carbamate hydro-lyase (EC 4.2.1.104), spontaneous (no gene).
- H2O + Phosphatidylglycerophosphate dioctadecanoyl => Phosphate + H+ + Phosphatidylglycerol dioctadecanoyl in the cytosol. phosphatidylglycerol phosphate phosphatase (n-C18:0) (EC 3.1.3.27), encoded by peg.2082.
- H2O + Diisohexadecanoylphosphatidylglycerophosphate => Phosphate + H+ + Diisohexadecanoylphosphatidylglycerol in the cytosol. isohexadecanoyl-Phosphatidylglycerophosphate phosphohydrolase (EC 3.1.3.27), encoded by peg.2082.
- 24 UDP-N-acetylglucosamine + Isohexadecanoyllipoteichoic acid (n=24), linked, unsubstituted <=> 24 UDP + Isohexadecanoyllipoteichoic acid (n=24), linked, N-acetyl-D-glucosamine in the cytosol. isohexadecanoyl-lipoteichoic acid synthesis (n=24), linked, N-acetylglucosamine substituted (EC 2.7.8.-), encoded by peg.1969.
- ATP + Nicotinamide ribonucleotide <=> NAD + PPi in the cytosol. ATP:nicotinamide-nucleotide adenylyltransferase (EC 2.7.7.1), encoded by peg.2514.
- 24 UDP-N-acetylglucosamine + Stearoyllipoteichoic acid (n=24), linked, unsubstituted <=> 24 UDP + Stearoyllipoteichoic acid (n=24), linked, N-acetyl-D-glucosamine in the cytosol. stearoyl-lipoteichoic acid synthesis (n=24), linked, N-acetylglucosamine substituted (EC 2.7.8.-), encoded by peg.1969.
- ATP + CoA + H+ + fa6 => PPi + AMP + fa6coa in the cytosol. FACOAL160(ISO) (EC 6.2.1.3), encoded by peg.2669.
- H+ [extracellular] + K+ [cytosol] <=> H+ [cytosol] + K+ [extracellular]. potassium transport out via proton antiport (EC 2.A.37.-.-), encoded by peg.678 and peg.679 and peg.680.
- ATP + 1,2-Diisotetradecanoyl-sn-glycerol <=> ADP + 1,2-diisotetradecanoyl-sn-glycerol 3-phosphate in the cytosol. isotetradecanoyl-Diacylglycerol kinase (EC 2.7.1.107), encoded by peg.122.
- CTP + 1,2-diisotetradecanoyl-sn-glycerol 3-phosphate <=> PPi + CDP-1,2-diisotetradecanoylglycerol in the cytosol. isotetradecanoyl-phosphatidate cytidylyltransferase (EC 2.7.7.41), encoded by peg.54.
- L-Serine + CDP-1,2-diisotetradecanoylglycerol => CMP + H+ + Diisotetradecanoylphosphatidylserine in the cytosol. isotetradecanoyl-CDPdiacylglycerol-serine O-phosphatidyltransferase (EC 2.7.8.8), encoded by (peg.1482) or (peg.2103).
- 2 H+ + Diisotetradecanoylphosphatidylserine <=> CO2 + Diisotetradecanoylphosphatidylethanolamine in the cytosol. isotetradecanoyl-phosphatidylserine decarboxylase (EC 4.1.1.65), encoded by peg.2104.
- ATP + CoA + H+ + fa4 => PPi + AMP + fa4coa in the cytosol. FACOAL150(anteiso) (EC 6.2.1.3), encoded by peg.2669.
- H2O [cytosol] + ATP [cytosol] + Cys-Gly [extracellular] => ADP [cytosol] + Phosphate [cytosol] + H+ [cytosol] + Cys-Gly [cytosol]. Dipeptide transport via ABC system (cgly) (EC 3.6.3.23, 3.A.1.5.-), encoded by peg.1765 and peg.1767 and peg.1768.
- H2O [cytosol] + ATP [cytosol] + Gly-Phe [extracellular] => ADP [cytosol] + Phosphate [cytosol] + Gly-Phe [cytosol]. Gly-Phe ABC transporters (EC 3.A.1.5.-), encoded by peg.1765 and peg.1767 and peg.1768.
- H2O + Phosphatidylglycerophosphate didodecanoyl => Phosphate + H+ + Phosphatidylglycerol didodecanoyl in the cytosol. phosphatidylglycerol phosphate phosphatase (n-C14:0) (EC 3.1.3.27), encoded by peg.2082.
- 24 UDP-N-acetylglucosamine + Palmitoyllipoteichoic acid (n=24), linked, unsubstituted <=> 24 UDP + Palmitoyllipoteichoic acid (n=24), linked, N-acetyl-D-glucosamine in the cytosol. palmitoyl-lipoteichoic acid synthesis (n=24), linked, N-acetylglucosamine substituted (EC 2.7.8.-), encoded by peg.1969.
- 24 UDP-N-acetylglucosamine + Myristoyllipoteichoic acid (n=24), linked, unsubstituted <=> 24 UDP + Myristoyllipoteichoic acid (n=24), linked, N-acetyl-D-glucosamine in the cytosol. myristoyl-lipoteichoic acid synthesis (n=24), linked, N-acetylglucosamine substituted (EC 2.7.8.-), encoded by peg.1969.
- ATP + CoA + H+ + fa3 => PPi + AMP + fa3coa in the cytosol. FACOAL150(ISO) (EC 6.2.1.3), encoded by peg.2669.
- H2O + AppppA => 2 ADP in the cytosol. P1,P4-Bis(5'-nucleosyl)-tetraphosphate nucleotidebisphosphohydrolase (EC 3.6.1.41), encoded by peg.78.
- H2O + Phosphatidylglycerophosphate dioctadec-11-enoyl => Phosphate + H+ + Phosphatidylglycerol dioctadec-11-enoyl in the cytosol. phosphatidylglycerol phosphate phosphatase (n-C18:1) (EC 3.1.3.27), encoded by peg.2082.
- H2O [cytosol] + ATP [cytosol] + Vitamin B12r [extracellular] => ADP [cytosol] + Phosphate [cytosol] + H+ [cytosol] + Vitamin B12r [cytosol]. Cobalamin uptake in via ABC transport (EC 3.6.3.33), encoded by peg.1122.
- ATP + 1,2-Diacyl-sn-glycerol dioctadec-11-enoyl <=> ADP + 1,2-dioctadec-11-enoyl-sn-glycerol 3-phosphate in the cytosol. diacylglycerol kinase (n-C18:1) (EC 2.7.1.107), encoded by peg.122.
- CTP + 1,2-dioctadec-11-enoyl-sn-glycerol 3-phosphate <=> PPi + CDP-1,2-dioctadec-11-enoylglycerol in the cytosol. CDP-diacylglycerol synthetase (n-C18:1) (EC 2.7.7.41), encoded by peg.54.
- L-Serine + CDP-1,2-dioctadec-11-enoylglycerol => CMP + H+ + phosphatidylserine dioctadec-11-enoyl in the cytosol. Phosphatidylserine syntase (n-C18:1) (EC 2.7.8.8), encoded by (peg.1482) or (peg.2103).
- 2 H+ + phosphatidylserine dioctadec-11-enoyl <=> CO2 + phosphatidylethanolamine dioctadec-11-enoyl in the cytosol. Phosphatidylserine decarboxylase (n-C18:1) (EC 4.1.1.65), encoded by peg.2104.
- O2 + S-Dihydroorotate => H2O2 + Orotate in the cytosol. (S)-Dihydroorotate:oxygen oxidoreductase (EC 1.3.3.1), encoded by peg.574.
- 24 UDP-N-acetylglucosamine + Anteisoheptadecanoyllipoteichoic acid (n=24), linked, unsubstituted <=> 24 UDP + Anteisoheptadecanoyllipoteichoic acid (n=24), linked, N-acetyl-D-glucosamine in the cytosol. anteisoheptadecanoyl-lipoteichoic acid synthesis (n=24), linked, N-acetylglucosamine substituted (EC 2.7.8.-), encoded by peg.1969.
- Isopentenyldiphosphate + Farnesyldiphosphate => PPi + Geranylgeranyl diphosphate in the cytosol. trans,trans-Farnesyl-diphosphate:isopentenyl-diphosphate (EC 2.5.1.29), encoded by (peg.211) or (peg.291) or (peg.349).
- 2 Geranylgeranyl diphosphate => PPi + Prephytoene diphosphate in the cytosol. Geranylgeranyl-diphosphate:geranylgeranyl-diphosphate (EC 2.5.1.32), encoded by peg.1793.
- Prephytoene diphosphate => PPi + 15-cis-Phytoene in the cytosol. prephytoene diphosphate:geranylgeranyl-diphosphate (EC 2.5.1.32), encoded by peg.1793.
- Prephytoene diphosphate => PPi + Phytoene in the cytosol. prephytoene diphosphate:geranylgeranyl-diphosphate (EC 2.5.1.32), encoded by peg.1793.
- Isopentenyldiphosphate + Geranylgeranyl diphosphate => PPi + pendp in the cytosol. GGTT (EC 2.5.1.81), encoded by (peg.211) or (peg.291) or (peg.349).
- Isopentenyldiphosphate + pendp => PPi + all-trans-Hexaprenyl diphosphate in the cytosol. PPTT (EC 2.5.1.33), encoded by (peg.211) or (peg.291) or (peg.349).
- Isopentenyldiphosphate + all-trans-Hexaprenyl diphosphate => PPi + all-trans-Heptaprenyl diphosphate in the cytosol. trans-hexaprenyltranstransferase (EC 2.5.1.30), encoded by (peg.211) or (peg.291) or (peg.349).
- Isopentenyldiphosphate + all-trans-Heptaprenyl diphosphate => PPi + Farnesylfarnesylgeraniol in the cytosol. rxn12008 (EC 2.5.1.-), encoded by (peg.291) or (peg.349).
- H2O [cytosol] + ATP [cytosol] + ala-L-Thr-L [extracellular] => ADP [cytosol] + Phosphate [cytosol] + H+ [cytosol] + ala-L-Thr-L [cytosol]. Dipeptide transport via ABC system (ala-thr) (EC 3.A.1.5.-), encoded by peg.1765 and peg.1767 and peg.1768.
- H2O + Diisotetradecanoylphosphatidylglycerophosphate => Phosphate + H+ + Diisotetradecanoylphosphatidylglycerol in the cytosol. isotetradecanoyl-Phosphatidylglycerophosphate phosphohydrolase (EC 3.1.3.27), encoded by peg.2082.
- K+ [extracellular] <=> K+ [cytosol]. Potassium uptake (EC 1.A.1.-.-), encoded by (peg.145) or (peg.2667).
- AMP + H+ + Triphosphate <=> ADP + PPi in the cytosol. adenylate kinase (Inorganic triphosphate) (EC 2.7.4.3), encoded by peg.1504.
- H+ + H2CO3 <=> H2O + CO2 in the cytosol. Carbonic acid hydro-lyase (EC 4.2.1.1), encoded by peg.1702.
- H2O [cytosol] + ATP [cytosol] + D-Methionine [extracellular] => ADP [cytosol] + Phosphate [cytosol] + H+ [cytosol] + D-Methionine [cytosol]. D-Methionine-ABC transport (EC 7.4.2.j), encoded by (peg.1189) or (peg.1997) or (peg.313).
- H2O + dUMP => Phosphate + H+ + Deoxyuridine in the cytosol. 5'-nucleotidase (dUMP) (EC 3.1.3.5), encoded by (peg.1306) or (peg.1325) or (peg.1621) or (peg.221) or (peg.686).
- H2O [cytosol] + ATP [cytosol] + ala-L-glu-L [extracellular] => ADP [cytosol] + Phosphate [cytosol] + H+ [cytosol] + ala-L-glu-L [cytosol]. Dipeptide transport via ABC system (ala-glu) (EC 3.A.1.5.-), encoded by peg.1765 and peg.1767 and peg.1768.
- ATP + 1,2-Diacyl-sn-glycerol dihexadec-9-enoyl <=> ADP + 1,2-dihexadec-9-enoyl-sn-glycerol 3-phosphate in the cytosol. diacylglycerol kinase (n-C16:1) (EC 2.7.1.107), encoded by peg.122.
- CTP + 1,2-dihexadec-9-enoyl-sn-glycerol 3-phosphate <=> PPi + CDP-1,2-dihexadec-9-enoylglycerol in the cytosol. CDP-diacylglycerol synthetase (n-C16:1) (EC 2.7.7.41), encoded by peg.54.
- L-Serine + CDP-1,2-dihexadec-9-enoylglycerol => CMP + H+ + phosphatidylserine dihexadec-9-enoyl in the cytosol. Phosphatidylserine syntase (n-C16:1) (EC 2.7.8.8), encoded by (peg.1482) or (peg.2103).
- 2 H+ + phosphatidylserine dihexadec-9-enoyl <=> CO2 + phosphatidylethanolamine dihexadec-9enoyl in the cytosol. Phosphatidylserine decarboxylase (n-C16:1) (EC 4.1.1.65), encoded by peg.2104.
- H2O [cytosol] + ATP [cytosol] + Gly-Gln [extracellular] => ADP [cytosol] + Phosphate [cytosol] + H+ [cytosol] + Gly-Gln [cytosol]. Dipeptide transport via ABC system (gly-gln) (EC 3.6.3.23, 3.A.1.5.-), encoded by peg.1765 and peg.1767 and peg.1768.
- H2O [cytosol] + ATP [cytosol] + gly-pro-L [extracellular] => ADP [cytosol] + Phosphate [cytosol] + H+ [cytosol] + gly-pro-L [cytosol]. Dipeptide transport via ABC system (gly-pro-L) (EC 3.A.1.5.-), encoded by peg.1765 and peg.1767 and peg.1768.
- H2O + gly-pro-L => Glycine + H+ + L-Proline in the cytosol. aminopeptidase (EC 3.4.11.2), encoded by (peg.2028) or (peg.382) or (peg.408) or (peg.48).
- H2O [cytosol] + ATP [cytosol] + L-Methionine [extracellular] => ADP [cytosol] + Phosphate [cytosol] + L-Methionine [cytosol] + H+ [cytosol]. L-Methionine ABC transport (EC 3.6.3.22), encoded by (peg.1189) or (peg.1997) or (peg.313).
- ITP + Cytidine <=> CMP + IDP in the cytosol. ITP:cytidine 5'-phosphotransferase (EC 2.7.1.48), encoded by peg.545.
- H2O + Nicotinate ribonucleotide => Phosphate + H+ + Nicotinate D-ribonucleoside in the cytosol. Nicotinate D-ribonucleotide phosphohydrolase (EC 3.1.3.5), encoded by (peg.1306) or (peg.1325) or (peg.1621) or (peg.686).
- 2 H+ [cytosol] + H2 [cytosol] + Ubiquinone-8 [cytosol] => 2 H+ [extracellular] + Ubiquinol-8 [cytosol]. hydrogenase (ubiquinone-8: 2 protons) (EC 1.18.99.1), encoded by peg.1222 and peg.1225.
- 24 UDP-N-acetylglucosamine + Isotetradecanoyllipoteichoic acid (n=24), linked, unsubstituted <=> 24 UDP + Isotetradecanoyllipoteichoic acid (n=24), linked, N-acetyl-D-glucosamine in the cytosol. isotetradecanoyl-lipoteichoic acid synthesis (n=24), linked, N-acetylglucosamine substituted (EC 2.7.8.-), encoded by peg.1969.
- H2O + Nicotinamide ribonucleotide => Phosphate + H+ + N-Ribosylnicotinamide in the cytosol. Nicotinamide ribonucleotide phosphohydrolase (EC 3.1.3.5), encoded by (peg.1306) or (peg.1325) or (peg.1621) or (peg.686).
- H2O [cytosol] + ATP [cytosol] + gly-asn-L [extracellular] => ADP [cytosol] + Phosphate [cytosol] + H+ [cytosol] + gly-asn-L [cytosol]. Dipeptide transport via ABC system (gly-asn) (EC 3.A.1.5.-), encoded by peg.1765 and peg.1767 and peg.1768.
- H2O + PPi => 2 Phosphate + 2 H+ in the cytosol. Pyrophosphate phosphohydrolase (EC 3.6.1.1), encoded by peg.1749.
- 24 UDP-N-acetylglucosamine + Isopentadecanoyllipoteichoic acid (n=24), linked, unsubstituted <=> 24 UDP + Isopentadecanoyllipoteichoic acid (n=24), linked, N-acetyl-D-glucosamine in the cytosol. isopentadecanoyl-lipoteichoic acid synthesis (n=24), linked, N-acetylglucosamine substituted (EC 2.7.8.-), encoded by peg.1969.
- ATP + 1,2-Diacyl-sn-glycerol ditetradecanoyl <=> ADP + 1,2-ditetradecanoyl-sn-glycerol 3-phosphate in the cytosol. diacylglycerol kinase (n-C14:0) (EC 2.7.1.107), encoded by peg.122.
- CTP + 1,2-ditetradecanoyl-sn-glycerol 3-phosphate <=> PPi + CDP-1,2-ditetradecanoylglycerol in the cytosol. CDP-diacylglycerol synthetase (n-C14:0) (EC 2.7.7.41), encoded by peg.54.
- L-Serine + CDP-1,2-ditetradecanoylglycerol => CMP + H+ + phosphatidylserine ditetradecanoyl in the cytosol. Phosphatidylserine syntase (n-C14:0) (EC 2.7.8.8), encoded by (peg.1482) or (peg.2103).
- 2 H+ + phosphatidylserine ditetradecanoyl <=> CO2 + phosphatidylethanolamine ditetradecanoyl in the cytosol. Phosphatidylserine decarboxylase (n-C14:0) (EC 4.1.1.65), encoded by peg.2104.
- ATP + CoA + H+ + fa12 => PPi + AMP + fa12coa in the cytosol. FACOAL170(anteiso) (EC 6.2.1.3), encoded by peg.2669.
- H2O [cytosol] + ATP [cytosol] + Cd2+ [cytosol] => ADP [cytosol] + Phosphate [cytosol] + H+ [cytosol] + Cd2+ [extracellular]. cadmium transport out via ABC system (EC 3.6.3.3, 3.6.3.46, 3.A.3.-.-), encoded by (peg.2264) or (peg.2344).
- H2O + Diisopentadecanoylphosphatidylglycerophosphate => Phosphate + H+ + Diisopentadecanoylphosphatidylglycerol in the cytosol. isopentadecanoyl-Phosphatidylglycerophosphate phosphohydrolase (EC 3.1.3.27), encoded by peg.2082.
- UDP-N-acetylglucosamine + Phosphoenolpyruvate <=> Phosphate + H+ + UDP-N-acetylglucosamine enolpyruvate in the cytosol. Phosphoenolpyruvate:UDP-N-acetyl-D-glucosamine (EC 2.5.1.7), encoded by peg.1988.
- NADPH + H+ + UDP-N-acetylglucosamine enolpyruvate => NADP + UDP-MurNAc in the cytosol. UDP-N-acetylmuramate:NADP+ oxidoreductase (EC 1.1.1.158), encoded by peg.1065.
- H2O [cytosol] + ATP [cytosol] + Ala-Gln [extracellular] => ADP [cytosol] + Phosphate [cytosol] + H+ [cytosol] + Ala-Gln [cytosol]. Dipeptide transport via ABC system (ala-gln) (EC 3.6.3.23, 3.A.1.5.-), encoded by peg.1765 and peg.1767 and peg.1768.
- ATP + 2 D-Alanine => ADP + Phosphate + H+ + Ala-Ala in the cytosol. D-AlanineD-Alanine ligase (ADP-forming) (EC 6.3.2.4), encoded by peg.2.
- ATP + Ala-Ala + UDP-N-acetylmuramoyl-L-alanyl-D-gamma-glutamyl-meso-2-6-diaminopimelate => ADP + Phosphate + H+ + UDP-N-acetylmuramoyl-L-alanyl-D-glutamyl-6-carboxy-L-lysyl-D-alanyl- D-alanine in the cytosol. UDP-N-acetylmuramoyl-L-alanyl-D-glutamyl-meso-2,6- (EC 6.3.2.10), encoded by peg.1060.
- S-Dihydroorotate + Ubiquinone-8 => Orotate + Ubiquinol-8 in the cytosol. dihydoorotic acid dehydrogenase (quinone8) (EC 1.3.3.1), encoded by peg.574.
- H2O + ATP => ADP + Phosphate + H+ in the cytosol. ATP phosphohydrolase (protein-secreting) (EC 3.6.1.3), spontaneous (no gene).
- H+ + 2-isopropyl-3-oxosuccinate => CO2 + 4MOP in the cytosol. 2-Oxo-4-methyl-3-carboxypentanoate decarboxylation, spontaneous (no gene).
- NAD + CoA + 4MOP <=> NADH + CO2 + Isovaleryl-CoA in the cytosol. 4-Methyl-2-oxopentanoate:NAD+ oxidoreductase (EC 1.2.1.25), encoded by GAP FILLING.
- H2O + 5-Hydroxyisourate => CO2 + (R)-Allantoin in the cytosol. rxn04132, spontaneous (no gene).
- H2O + 5-Hydroxyisourate => CO2 + (S)(+)-Allantoin_C4H6N4O3 in the cytosol. rxn04133, spontaneous (no gene).
- H2O [cytosol] => H2O [extracellular]. H2Ot5, spontaneous (no gene).
- CO2 [extracellular] <=> CO2 [cytosol]. CO2 transport via diffusion, spontaneous (no gene).
- O2 [extracellular] <=> O2 [cytosol]. O2 transport via diffusion, spontaneous (no gene).
- L-Glutamate5-semialdehyde => H2O + H+ + 1-Pyrroline-5-carboxylate in the cytosol. L-glutamate 5-semialdehyde dehydratase (spontaneous), spontaneous (no gene).
- H+ + 2-Amino-3-oxo-4-phosphonooxybutyrate => CO2 + 3-Amino-2-oxopropyl phosphate in the cytosol. rxn05116, spontaneous (no gene).
- L-2-Amino-6-oxopimelate => H2O + H+ + tetrahydrodipicolinate in the cytosol. rxn03012 (EC 3.5.99.-), spontaneous (no gene).
- H+ + L-2-Amino-acetoacetate => CO2 + Aminoacetone in the cytosol. L-2-amino-3-oxobutanoate decarboxylation (spontaneous), spontaneous (no gene).
- H+ + 5-Hydroxy-2-oxo-4-ureido-2,5-dihydro-1H-imidazole-5-carboxylate => CO2 + (R)-Allantoin in the cytosol. rxn04457, spontaneous (no gene).
- H+ + 5-Hydroxy-2-oxo-4-ureido-2,5-dihydro-1H-imidazole-5-carboxylate => CO2 + (S)(+)-Allantoin_C4H6N4O3 in the cytosol. rxn04456 (EC 4.1.1.-), spontaneous (no gene).
- 2-Aminoadipate 6-semialdehyde => H2O + H+ + delta1-Piperideine-6-L-carboxylate in the cytosol. 2-Aminoadipate 6-semialdehyde (EC 1.4.1.18), spontaneous (no gene).
- 2-Oxo-6-aminocaproate => H2O + H+ + delta1-Piperideine-2-carboxylate in the cytosol. 6-Amino-2-oxohexanoate cyclation, spontaneous (no gene).
- Urea [extracellular] <=> Urea [cytosol]. Urea transport via facilitate diffusion, spontaneous (no gene).
- Cl- [extracellular] <=> Cl- [cytosol]. chlorideion transport out via diffusion, encoded by UNIVERSAL.
- H2O [cytosol] + ATP [cytosol] + Mg [extracellular] => ADP [cytosol] + Phosphate [cytosol] + H+ [cytosol] + Mg [cytosol]. magnesium transport via ABC system (EC 3.6.3.2, 7.2.2.m), encoded by UNIVERSAL.
- H2O [cytosol] + ATP [cytosol] + fe3 [extracellular] => ADP [cytosol] + Phosphate [cytosol] + H+ [cytosol] + fe3 [cytosol]. Fe3+-ABC transport (EC 3.6.3.30, 7.2.2.e), encoded by UNIVERSAL.
- H2O [cytosol] + ATP [cytosol] + Fe2+ [extracellular] => ADP [cytosol] + Phosphate [cytosol] + H+ [cytosol] + Fe2+ [cytosol]. iron (II) transport via ABC system, encoded by UNIVERSAL.
- Lauroyl-KDO2-lipid IV(A) + Myristoyl-ACP => kdo2-lipid a + ACP in the cytosol. Endotoxin Synthesis (myristoyl transferase) (EC 2.3.1.-), encoded by INITIAL GAP FILLING.
- kdo2-lipid a + ADP-L-glycero-D-manno-heptose <=> ADP + heptosyl-kdo2-lipidA in the cytosol. heptosyltransferase I (LPS core synthesis) (EC 2.4.1.-), encoded by INITIAL GAP FILLING.
- ADP-L-glycero-D-manno-heptose + heptosyl-kdo2-lipidA <=> ADP + heptosyl-heptosyl-kdo2-lipidA in the cytosol. heptosyltransferase II (LPS core synthesis) (EC 2.4.1.-), encoded by (peg.1967) or (peg.954 and peg.955) or (peg.959).
- ATP + heptosyl-heptosyl-kdo2-lipidA <=> ADP + phospho-heptosyl-heptosyl-kdo2-lipidA in the cytosol. LPS heptose kinase I (LPS core synthesis) (EC 2.7.-.-), encoded by INITIAL GAP FILLING.
- ADP-L-glycero-D-manno-heptose + phospho-heptosyl-heptosyl-kdo2-lipidA <=> ADP + heptosyl-phospho-heptosyl-heptosyl-kdo2-lipidA in the cytosol. heptosyltransferase III (LPS core synthesis) (EC 2.4.1.-), encoded by INITIAL GAP FILLING.
- ATP + heptosyl-phospho-heptosyl-heptosyl-kdo2-lipidA <=> ADP + phospho-heptosyl-phospho-heptosyl-heptosyl-kdo2-lipidA in the cytosol. LPS heptose kinase II (LPS core synthesis), encoded by INITIAL GAP FILLING.
- CMP-KDO + phospho-heptosyl-phospho-heptosyl-heptosyl-kdo2-lipidA <=> CMP + kdo-phospho-heptosyl-phospho-heptosyl-heptosyl-kdo2-lipidA in the cytosol. 3-deoxy-D-manno-octulosonic acid transferase III (LPS core biosynthesis), encoded by INITIAL GAP FILLING.
- H2O + NAD + Glycolaldehyde <=> NADH + 2 H+ + Glycolate in the cytosol. glycolaldehyde:NAD+ oxidoreductase (EC 1.2.1.21), encoded by GAP FILLING.
- O2 + Glycolate => H2O2 + Glyoxalate in the cytosol. (S)-2-Hydroxy-acid:oxygen 2-oxidoreductase (EC 1.1.3.15), encoded by peg.768.
- PPi + Nicotinate ribonucleotide <=> H+ + PRPP + Niacin in the cytosol. Nicotinate D-ribonucleotide:pyrophosphate phosphoribosyltransferase (EC 2.4.2.11), encoded by GAP FILLING.
- PRPP + XAN => PPi + XMP in the cytosol. XMP:pyrophosphate phosphoribosyltransferase (EC 2.4.2.8), encoded by peg.41.
- 3 O2 + 2 ProtoporphyrinogenIX <=> 6 H2O + 2 Protoporphyrin in the cytosol. Protoporphyrinogen-IX:oxygen oxidoreductase (EC 1.3.3.4), encoded by GAP FILLING.
- 3 H2O + 7,8-Dihydroneopterin 3'-triphosphate => 3 Phosphate + 3 H+ + Dihydroneopterin in the cytosol. 2-Amino-4-hydroxy-6-(erythro-1,2,3-trihydroxypropyl) (EC 3.1.3.1), encoded by GAP FILLING.
- 2,3-Dihydroxy-3-methylvalerate => H2O + 3MOP in the cytosol. (R)-2,3-Dihydroxy-3-methylpentanoate hydro-lyase (EC 4.2.1.9), encoded by GAP FILLING.
- NAD + CoA + 3MOP <=> NADH + CO2 + 2-Methylbutyryl-CoA in the cytosol. (S)-3-methyl-2-oxopentanoate:NAD+ 2-oxidoreductase (EC 1.2.1.25), encoded by GAP FILLING.
- H2O + 5-Amino-6--5-phosphoribitylaminouracil => Phosphate + H+ + 4--1-D-Ribitylamino-5-aminouracil in the cytosol. pyrimidine phosphatase (EC 3.1.3.-), encoded by GAP FILLING.
- H2O [cytosol] + ATP [cytosol] + Mn2+ [extracellular] => ADP [cytosol] + Phosphate [cytosol] + Mn2+ [cytosol] + H+ [cytosol]. Manganese-ABC transport (EC 3.6.3.35, 3.A.1.15.-, 7.2.2.c), encoded by GAP FILLING.
- H2O [cytosol] + ATP [cytosol] + Co2+ [extracellular] => ADP [cytosol] + Phosphate [cytosol] + H+ [cytosol] + Co2+ [cytosol]. Cobalt-ABC transport, encoded by GAP FILLING.
- H2O [cytosol] + ATP [cytosol] + Spermidine [extracellular] => ADP [cytosol] + Phosphate [cytosol] + H+ [cytosol] + Spermidine [cytosol]. Spermidine-ABC transport (EC 3.6.3.31), encoded by GAP FILLING.
- H+ [extracellular] + Thiamin [extracellular] => H+ [cytosol] + Thiamin [cytosol]. Thiamine transport in via proton symport, encoded by GAP FILLING.
- ATP + Thiamin <=> AMP + TPP in the cytosol. ATP:thiamin pyrophosphotransferase (EC 2.7.6.2), encoded by GAP FILLING.
- H2O [cytosol] + ATP [cytosol] + 2 Ca2+ [cytosol] <=> ADP [cytosol] + Phosphate [cytosol] + 2 Ca2+ [extracellular] + H+ [extracellular]. Ca ATPase, encoded by GAP FILLING.
- H2O [cytosol] + ATP [cytosol] + Cu2+ [extracellular] => ADP [cytosol] + Phosphate [cytosol] + Cu2+ [cytosol] + H+ [cytosol]. Copper transport via ABC system, encoded by (peg.2184) or (peg.2264) or (peg.2344).
- H2O [cytosol] + ATP [cytosol] + Cu2+ [cytosol] => ADP [cytosol] + Phosphate [cytosol] + Cu2+ [extracellular] + H+ [cytosol]. Copper export via ATPase (EC 3.6.3.-, 3.6.3.4, 3.A.3.-.-), encoded by (peg.2184) or (peg.2264) or (peg.2344).